Generated by homology with MetaCyc database (JunGeng/Microbiota-D3): pyrimidine deoxyribonucleotides de novo biosynthesis I
Organism: Blautia obeum ATCC 29174
3 reactions and 2 genes.

- ATP + dTDP => ADP + dTTP in the system. dTDP kinase (EC 2.7.4.6), encoded by WP_005428547.1.
- ATP + dCDP => ADP + dCTP in the system. dCDP kinase (EC 2.7.4.6), encoded by WP_005428547.1.
- dUMP + (-)CH2H4folate => DIHYDROFOLATE-GLU-N + dTMP in the system. dTMP synthase;thymidylate synthase;5,10-methylenetetrahydrofolate:dUMP C-methyltransferase (EC 2.1.1.45), encoded by thyA.

Genes: WP_005428547.1, thyA